Glycerophospholipid metabolism in Propionibacterium freudenreichii subsp shermanii CIRM BIA1
Subsystem of AGORA2 Propionibacterium freudenreichii subsp shermanii CIRM BIA1, a genome-scale metabolic model of Propionibacterium freudenreichii subsp shermanii CIRM BIA1, version 2.01. It holds 130 reactions and 19 genes.
Reactions are grouped by the subsystem they have in other AGORA2 strains.

- 1-acyl-sn-glycerol 3-phosphate(2-) + Dodecanoyl-ACP (n-C12:0ACP) -> acyl carrier protein + 1,2-didodecanoyl-sn-glycerol 3-phosphate in the cytoplasm. 1-tetradecanoyl-sn-glycerol 3-phosphate O-acyltransferase (n-C12:0) (EC 2.3.1.51), encoded by g.3231.peg.476 or g.3231.peg.739 or g.3231.peg.697.
- 2-methylbutanoyl-CoA(4-) + acyl carrier protein <-> 2-methylbutanoyl-ACP,2-methylbutyryl-ACP + Coenzyme A in the cytoplasm. 2-methylbutanoyl-CoA[acyl-carrier-protein] transferase (EC 2.3.1.180), encoded by g.3231.peg.2319.
- 14-methyl-hexa-decanoyl-ACP + Coenzyme A <-> acyl carrier protein + fa12coa,Anteiso-C17:0 CoA Anteisoheptadecanoyl-CoA in the cytoplasm. 14-methyl-hexa-decanoyl-ACP[acyl-carrier-protein] transferase (EC 2.3.1.180), encoded by g.3231.peg.2319.
- 12-methyl-tetra-decanoyl-ACP + Coenzyme A <-> acyl carrier protein + fa4coa,Anteiso-C15:0 CoA Anteisopentadecanoyl-CoA in the cytoplasm. 12-methyl-tetra-decanoyl-ACP[acyl-carrier-protein] transferase (EC 2.3.1.180), encoded by g.3231.peg.2319.
- acyl carrier protein + isobutyryl-CoA(4-) <-> 2-methylpropionyl-ACP,isobutyryl-ACP + Coenzyme A in the cytoplasm. 2-methylpropionyl-CoA[acyl-carrier-protein] transferase (EC 2.3.1.180), encoded by g.3231.peg.2319.
- 14-methyl-pentadecanoyl-ACP + Coenzyme A <-> acyl carrier protein + fa6coa,Iso-C16:0 CoA Isohexadecanoyl-CoA in the cytoplasm. 14-methyl-pentadecanoyl-ACP[acyl-carrier-protein] transferase (EC 2.3.1.180), encoded by g.3231.peg.2319.
- 15-methyl-hexa-decanoyl-ACP + Coenzyme A <-> acyl carrier protein + fa11coa, Iso-C17:0 CoA Isoheptadecanoyl-CoA in the cytoplasm. 15-methyl-hexa-decanoyl-ACP[acyl-carrier-protein] transferase (EC 2.3.1.180), encoded by g.3231.peg.2319.
- 13-methyl-tetra-decanoyl-ACP + Coenzyme A <-> acyl carrier protein + fa3coa,Iso-C15:0 CoA Isopentadecanoyl-CoA in the cytoplasm. 13-methyl-tetra-decanoyl-ACP[acyl-carrier-protein] transferase (EC 2.3.1.180), encoded by g.3231.peg.2319.
- 12-methyl-tridecanoyl-ACP + Coenzyme A <-> acyl carrier protein + fa1coa,Iso-C14:0 CoA Isotetradecanoyl-CoA in the cytoplasm. 12-methyl-tridecanoyl-ACP[acyl-carrier-protein] transferase (EC 2.3.1.180), encoded by g.3231.peg.2319.
- acyl carrier protein + Isovaleryl-CoA <-> 3-methylbutanoyl-ACP,isovaleryl-ACP + Coenzyme A in the cytoplasm. 3-methylbutanoyl-CoA[acyl-carrier-protein] transferase (EC 2.3.1.180), encoded by g.3231.peg.2319.
- Coenzyme A + Palmitoyl-ACP (n-C16:0ACP) <-> acyl carrier protein + Palmitoyl-CoA (n-C16:0CoA) in the cytoplasm. hexadecanoyl-ACP[acyl-carrier-protein] transferase (EC 2.3.1.180), encoded by g.3231.peg.2319.
- Coenzyme A + Octadecanoyl-ACP (n-C18:0ACP) <-> acyl carrier protein + Stearoyl-CoA (n-C18:0CoA) in the cytoplasm. stearyl-ACP[acyl-carrier-protein] transferase (EC 2.3.1.180), encoded by g.3231.peg.2319.
- Coenzyme A + Myristoyl-ACP (n-C14:0ACP) <-> acyl carrier protein + Tetradecanoyl-CoA (n-C14:0CoA) in the cytoplasm. tetradecanoyl-ACP[acyl-carrier-protein] transferase (EC 2.3.1.180), encoded by g.3231.peg.2319.
- 1-tetradecanoyl-sn-glycerol 3-phosphate + Tetradecanoyl-CoA (n-C14:0CoA) -> Coenzyme A + 1,2-ditetradecanoyl-sn-glycerol 3-phosphate in the cytoplasm. myristoyl-1-acylglycerol-3-phosphate O-acyltransferase (EC 2.3.1.51), encoded by g.3231.peg.476 or g.3231.peg.739 or g.3231.peg.697.
- CTP + proton + 1,2-ditetradecanoyl-sn-glycerol 3-phosphate -> CDP-1,2-ditetradecanoylglycerol + Diphosphate in the cytoplasm. CDP-diacylglycerol synthetase (n-C14:0) (EC 2.7.7.41), encoded by g.3231.peg.179.
- CDP-1,2-ditetradecanoylglycerol + Glycerol 3-phosphate -> CMP + proton + Phosphatidylglycerophosphate (ditetradecanoyl, n-C14:0) in the cytoplasm. Phosphatidylglycerol synthase (n-C14:0) (EC 2.7.8.5), encoded by g.3231.peg.848 or g.3231.peg.725 or g.3231.peg.534.
- 1-octadecanoyl-sn-glycerol 3-phosphate + Stearoyl-CoA (n-C18:0CoA) -> Coenzyme A + 1,2-dioctadecanoyl-sn-glycerol 3-phosphate in the cytoplasm. stearoyl-1-acylglycerol-3-phosphate O-acyltransferase (EC 2.3.1.51), encoded by g.3231.peg.476 or g.3231.peg.739 or g.3231.peg.697.
- CTP + proton + 1,2-dioctadecanoyl-sn-glycerol 3-phosphate -> CDP-1,2-dioctadecanoylglycerol + Diphosphate in the cytoplasm. CDP-diacylglycerol synthetase (n-C18:0) (EC 2.7.7.41), encoded by g.3231.peg.179.
- CDP-1,2-dioctadecanoylglycerol + Glycerol 3-phosphate -> CMP + proton + Phosphatidylglycerophosphate (dioctadecanoyl, n-C18:0) in the cytoplasm. Phosphatidylglycerol synthase (n-C18:0) (EC 2.7.8.5), encoded by g.3231.peg.848 or g.3231.peg.725 or g.3231.peg.534.
- Water + Phosphatidylglycerophosphate (dioctadecanoyl, n-C18:0) -> Phosphatidylglycerol (dioctadecanoyl, n-C18:0) + hydrogenphosphate in the cytoplasm. phosphatidylglycerol phosphate phosphatase (n-C18:0) (EC 3.1.3.27), no gene assigned.
- 2 Phosphatidylglycerol (dioctadecanoyl, n-C18:0) <-> cardiolipin (tetraoctadecanoyl, n-C18:0) + Glycerol in the cytoplasm. stearoyl-cardiolipin synthase (EC 2.7.8.-), encoded by g.3231.peg.1235.
- 2 Phosphatidylglycerol (ditetradecanoyl, n-C14:0) <-> cardiolipin (tetratetradecanoyl, n-C14:0) + Glycerol in the cytoplasm. myristoyl-cardiolipin synthase (EC 2.7.8.-), encoded by g.3231.peg.1235.
- 2 Phosphatidylglycerol (dihexadecanoyl, n-C16:0) <-> cardiolipin (tetrahexadecanoyl, n-C16:0) + Glycerol in the cytoplasm. palmitoyl-cardiolipin synthase (EC 2.7.8.-), encoded by g.3231.peg.1235.
- 2 Phosphatidylglycerol (12-methyl-tetradecanoyl, anteiso-C15) <-> cardiolipin (12-methyl-tetradecanoyl, anteiso-C15) + Glycerol in the cytoplasm. anteisopentadecanoyl-cardiolipin synthase (EC 2.7.8.-), encoded by g.3231.peg.1235.
- 2 Phosphatidylglycerol (14-methyl-hexadecanoyl, anteiso-C17) <-> cardiolipin (14-methyl-hexadecanoyl, anteiso-C17) + Glycerol in the cytoplasm. anteisoheptadecanoyl-cardiolipin synthase (EC 2.7.8.-), encoded by g.3231.peg.1235.
- 2 Phosphatidylglycerol (12-methyltridecanoyl, iso-C14) <-> cardiolipin (12-methyl-tridecanoyl, iso-C14) + Glycerol in the cytoplasm. isotetradecanoyl-cardiolipin synthase (EC 2.7.8.-), encoded by g.3231.peg.1235.
- 2 Phosphatidylglycerol (13-methyltetradecanoyl, iso-C15) <-> cardiolipin (13-methyl-tetradecanoyl, iso-C15) + Glycerol in the cytoplasm. isopentadecanoyl-cardiolipin synthase (EC 2.7.8.-), encoded by g.3231.peg.1235.
- 2 Phosphatidylglycerol (14-methylpentadecanoyl, iso-C16) <-> cardiolipin (14-methyl-pentadecanoyl, iso-C16) + Glycerol in the cytoplasm. isohexadecanoyl-cardiolipin synthase (EC 2.7.8.-), encoded by g.3231.peg.1235.
- 2 Phosphatidylglycerol (15-methyl-hexadecanoyl, iso-C17) <-> cardiolipin (15-methyl-hexadecanoyl, iso-C17) + Glycerol in the cytoplasm. isoheptadecanoyl-cardiolipin synthase (EC 2.7.8.-), encoded by g.3231.peg.1235.
- ATP + Glycerol -> ADP + Glycerol 3-phosphate + proton in the cytoplasm. Glycerol Kinase (EC 2.7.1.30), encoded by g.3231.peg.619.
- Glycerol 3-phosphate + Octadecanoyl-ACP (n-C18:0ACP) -> 1-octadecanoyl-sn-glycerol 3-phosphate + acyl carrier protein in the cytoplasm. glycerol-3-phosphate acyltransferase (C18:0) (EC 2.3.1.15), no gene assigned.
- 1-octadecanoyl-sn-glycerol 3-phosphate + Octadecanoyl-ACP (n-C18:0ACP) -> acyl carrier protein + 1,2-dioctadecanoyl-sn-glycerol 3-phosphate in the cytoplasm. 1-octadecanoyl-sn-glycerol 3-phosphate O-acyltransferase (n-C18:0) (EC 2.3.1.51), encoded by g.3231.peg.476 or g.3231.peg.739 or g.3231.peg.697.
- 1-octadecanoyl-sn-glycerol 3-phosphate + Water -> Glycerol 3-phosphate + proton + octadecanoate (n-C18:0) in the cytoplasm. Lysophospholipase L1 (2-acylglycerophosphotidate, n-C18:0) (EC 3.1.1.5), encoded by g.3231.peg.1973 or g.3231.peg.1189.
- fa12coa,Anteiso-C17:0 CoA Anteisoheptadecanoyl-CoA + Glycerol 3-phosphate -> 1-anteisoheptadecanoyl-sn-glycerol 3-phosphate (14-methyl-hexadecanoyl, anteiso-C17) + Coenzyme A in the cytoplasm. anteisoheptadecanoyl-glycerol-3-phosphate O-acyltransferase (EC 2.3.1.15), no gene assigned.
- 1-anteisoheptadecanoyl-sn-glycerol 3-phosphate (14-methyl-hexadecanoyl, anteiso-C17) + fa12coa,Anteiso-C17:0 CoA Anteisoheptadecanoyl-CoA -> Coenzyme A + 1,2-dianteisoheptadecanoyl-sn-glycerol 3-phosphate (14-methyl-hexadecanoyl, anteiso-C17) in the cytoplasm. anteisoheptadecanoyl-1-acylglycerol-3-phosphate O-acyltransferase (EC 2.3.1.51), encoded by g.3231.peg.476 or g.3231.peg.739 or g.3231.peg.697.
- CTP + proton + 1,2-dianteisoheptadecanoyl-sn-glycerol 3-phosphate (14-methyl-hexadecanoyl, anteiso-C17) -> CDP-1,2-dianteisoheptadecanoylglycerol (14-methyl-hexadecanoyl, anteiso-C17) + Diphosphate in the cytoplasm. anteisoheptadecanoyl-phosphatidate cytidylyltransferase (EC 2.7.7.41), encoded by g.3231.peg.179.
- CDP-1,2-dianteisoheptadecanoylglycerol (14-methyl-hexadecanoyl, anteiso-C17) + Glycerol 3-phosphate -> CMP + proton + Phosphatidylglycerophosphate (14-methyl-hexadecanoyl, anteiso-C17) in the cytoplasm. anteisoheptadecanoyl-CDPdiacylglycerolsn-glycerol-3-phosphate 3-phosphatidyltransferase (EC 2.7.8.5), encoded by g.3231.peg.848 or g.3231.peg.725 or g.3231.peg.534.
- Water + Phosphatidylglycerophosphate (14-methyl-hexadecanoyl, anteiso-C17) -> Phosphatidylglycerol (14-methyl-hexadecanoyl, anteiso-C17) + hydrogenphosphate in the cytoplasm. anteisoheptadecanoyl-Phosphatidylglycerophosphate phosphohydrolase (EC 3.1.3.27), no gene assigned.
- CDP-1,2-dianteisoheptadecanoylglycerol (14-methyl-hexadecanoyl, anteiso-C17) + L-serine -> CMP + proton + Phosphatidylserine (14-methyl-hexadecanoyl, anteiso-C17) in the cytoplasm. anteisoheptadecanoyl-CDPdiacylglycerol-serine O-phosphatidyltransferase (EC 2.7.8.8), no gene assigned.
- proton + Phosphatidylserine (14-methyl-hexadecanoyl, anteiso-C17) -> Carbon dioxide + Phosphatidylethanolamine (14-methyl-hexadecanoyl, anteiso-C17) in the cytoplasm. anteisoheptadecanoyl-phosphatidylserine decarboxylase (EC 4.1.1.65), no gene assigned.
- Glycerol 3-phosphate + fa11coa, Iso-C17:0 CoA Isoheptadecanoyl-CoA -> 1-isoheptadecanoyl-sn-glycerol 3-phosphate (15-methyl-hexadecanoyl, iso-C17) + Coenzyme A in the cytoplasm. isoheptadecanoyl-glycerol-3-phosphate O-acyltransferase (EC 2.3.1.15), no gene assigned.
- 1-isoheptadecanoyl-sn-glycerol 3-phosphate (15-methyl-hexadecanoyl, iso-C17) + fa11coa, Iso-C17:0 CoA Isoheptadecanoyl-CoA -> Coenzyme A + 1,2-diisoheptadecanoyl-sn-glycerol 3-phosphate (15-methyl-hexadecanoyl, iso-C17) in the cytoplasm. isoheptadecanoyl-1-acylglycerol-3-phosphate O-acyltransferase (EC 2.3.1.51), encoded by g.3231.peg.476 or g.3231.peg.739 or g.3231.peg.697.
- CTP + proton + 1,2-diisoheptadecanoyl-sn-glycerol 3-phosphate (15-methyl-hexadecanoyl, iso-C17) -> CDP-1,2-diisoheptadecanoylglycerol (15-methyl-hexadecanoyl, iso-C17) + Diphosphate in the cytoplasm. isoheptadecanoyl-phosphatidate cytidylyltransferase (EC 2.7.7.41), encoded by g.3231.peg.179.
- CDP-1,2-diisoheptadecanoylglycerol (15-methyl-hexadecanoyl, iso-C17) + Glycerol 3-phosphate -> CMP + proton + Phosphatidylglycerophosphate (15-methyl-hexadecanoyl, iso-C17) in the cytoplasm. isoheptadecanoyl-CDPdiacylglycerolsn-glycerol-3-phosphate 3-phosphatidyltransferase (EC 2.7.8.5), encoded by g.3231.peg.848 or g.3231.peg.725 or g.3231.peg.534.
- Water + Phosphatidylglycerophosphate (15-methyl-hexadecanoyl, iso-C17) -> Phosphatidylglycerol (15-methyl-hexadecanoyl, iso-C17) + hydrogenphosphate in the cytoplasm. isoheptadecanoyl-Phosphatidylglycerophosphate phosphohydrolase (EC 3.1.3.27), no gene assigned.
- CDP-1,2-diisoheptadecanoylglycerol (15-methyl-hexadecanoyl, iso-C17) + L-serine -> CMP + proton + Phosphatidylserine (15-methyl-hexadecanoyl, iso-C17) in the cytoplasm. isoheptadecanoyl-CDPdiacylglycerol-serine O-phosphatidyltransferase (EC 2.7.8.8), no gene assigned.
- proton + Phosphatidylserine (15-methyl-hexadecanoyl, iso-C17) -> Carbon dioxide + Phosphatidylethanolamine (15-methyl-hexadecanoyl, iso-C17) in the cytoplasm. isoheptadecanoyl-phosphatidylserine decarboxylase (EC 4.1.1.65), no gene assigned.
- CTP + Glycerol 3-phosphate + proton -> CDPglycerol + Diphosphate in the cytoplasm. glycerol-3-phosphate cytidylyltransferase (EC 2.7.7.39), no gene assigned.
- Glycerol 3-phosphate + Nicotinamide adenine dinucleotide <-> Dihydroxyacetone phosphate + proton + Nicotinamide adenine dinucleotide - reduced in the cytoplasm. Glycerol-3-Phosphate Dehydrogenase (NAD) (EC 1.1.1.94), encoded by g.3231.peg.2088.
- Glycerol 3-phosphate + Nicotinamide adenine dinucleotide phosphate -> Dihydroxyacetone phosphate + proton + Nicotinamide adenine dinucleotide phosphate - reduced in the cytoplasm. glycerol-3-phosphate dehydrogenase (NADP) (EC 1.1.1.94), encoded by g.3231.peg.2088.
- Glycerol 3-phosphate + Ubiquinone-8 -> Dihydroxyacetone phosphate + Ubiquinol-8 in the cytoplasm. glycerol-3-phosphate dehydrogenase (ubiquinone-8) (EC 1.1.99.5), encoded by g.3231.peg.946 and g.3231.peg.546.
- Glycerol 3-phosphate + Menaquinone 8 -> Dihydroxyacetone phosphate + Menaquinol 8 in the cytoplasm. glycerol-3-phosphate dehydrogenase (menaquinone-8) (EC 1.1.99.5), encoded by g.3231.peg.946 and g.3231.peg.546.
- 2-Demethylmenaquinone 8 + Glycerol 3-phosphate -> 2-Demethylmenaquinol 8 + Dihydroxyacetone phosphate in the cytoplasm. glycerol-3-phosphate dehydrogenase (demethylmenaquinone-8) (EC 1.1.99.5), encoded by g.3231.peg.946 and g.3231.peg.546.
- Flavin adenine dinucleotide oxidized + Glycerol 3-phosphate -> Dihydroxyacetone phosphate + Flavin adenine dinucleotide reduced in the cytoplasm. glycerol 3 phosphate dehydrogenase FAD irreversible, encoded by g.3231.peg.546 or g.3231.peg.946.
- CDP-1,2-didodecanoylglycerol + Glycerol 3-phosphate -> CMP + proton + Phosphatidylglycerophosphate (didodecanoyl, n-C12:0) in the cytoplasm. Phosphatidylglycerol synthase (n-C12:0) (EC 2.7.8.5), encoded by g.3231.peg.848 or g.3231.peg.725 or g.3231.peg.534.
- CDP-1,2-ditetradec-7-enoylglycerol + Glycerol 3-phosphate -> CMP + proton + Phosphatidylglycerophosphate (ditetradec-7-enoyl, n-C14:1) in the cytoplasm. Phosphatidylglycerol synthase (n-C14:1) (EC 2.7.8.5), encoded by g.3231.peg.848 or g.3231.peg.725 or g.3231.peg.534.
- CDP-1,2-dihexadecanoylglycerol + Glycerol 3-phosphate -> CMP + proton + Phosphatidylglycerophosphate (dihexadecanoyl, n-C16:0) in the cytoplasm. Phosphatidylglycerol synthase (n-C16:0) (EC 2.7.8.5), encoded by g.3231.peg.848 or g.3231.peg.725 or g.3231.peg.534.
- CDP-1,2-dihexadec-9-enoylglycerol + Glycerol 3-phosphate -> CMP + proton + Phosphatidylglycerophosphate (dihexadec-9-enoyl, n-C16:1) in the cytoplasm. Phosphatidylglycerol synthase (n-C16:1) (EC 2.7.8.5), encoded by g.3231.peg.848 or g.3231.peg.725 or g.3231.peg.534.
- CDP-1,2-dioctadec-11-enoylglycerol + Glycerol 3-phosphate -> CMP + proton + Phosphatidylglycerophosphate (dioctadec-11-enoyl, n-C18:1) in the cytoplasm. Phosphatidylglycerol synthase (n-C18:1) (EC 2.7.8.5), encoded by g.3231.peg.848 or g.3231.peg.725 or g.3231.peg.534.
- CDP-1,2-dianteisopentadecanoylglycerol (12-methyl-tetradecanoyl, anteiso-C15) + Glycerol 3-phosphate -> CMP + proton + Phosphatidylglycerophosphate (12-methyl-tetradecanoyl, anteiso-C15) in the cytoplasm. anteisopentadecanoyl-CDPdiacylglycerolsn-glycerol-3-phosphate 3-phosphatidyltransferase (EC 2.7.8.5), encoded by g.3231.peg.848 or g.3231.peg.725 or g.3231.peg.534.
- CDP-1,2-diisotetradecanoylglycerol (12-methyl-tridecanoyl, iso-C14) + Glycerol 3-phosphate -> CMP + proton + Phosphatidylglycerophosphate (12-methyltridecanoyl, iso-C14) in the cytoplasm. isotetradecanoyl-CDPdiacylglycerolsn-glycerol-3-phosphate 3-phosphatidyltransferase (EC 2.7.8.5), encoded by g.3231.peg.848 or g.3231.peg.725 or g.3231.peg.534.
- CDP-1,2-diisopentadecanoylglycerol (13-methyl-tetradecanoyl, iso-C15) + Glycerol 3-phosphate -> CMP + proton + Phosphatidylglycerophosphate (13-methyltetradecanoyl, iso-C15) in the cytoplasm. isopentadecanoyl-CDPdiacylglycerolsn-glycerol-3-phosphate 3-phosphatidyltransferase (EC 2.7.8.5), encoded by g.3231.peg.848 or g.3231.peg.725 or g.3231.peg.534.
- CDP-1,2-diisohexadecanoylglycerol (14-methyl-pentadecanoyl, iso-C16) + Glycerol 3-phosphate -> CMP + proton + Phosphatidylglycerophosphate (14-methylpentadecanoyl, iso-C16) in the cytoplasm. isohexadecanoyl-CDPdiacylglycerolsn-glycerol-3-phosphate 3-phosphatidyltransferase (EC 2.7.8.5), encoded by g.3231.peg.848 or g.3231.peg.725 or g.3231.peg.534.
- CDP-1,2-dioctadecanoylglycerol + L-serine -> CMP + proton + phosphatidylserine (dioctadecanoyl, n-C18:0) in the cytoplasm. Phosphatidylserine syntase (n-C18:0) (EC 2.7.8.8), no gene assigned.
- proton + phosphatidylserine (dioctadecanoyl, n-C18:0) -> Carbon dioxide + phosphatidylethanolamine (dioctadecanoyl, n-C18:0) in the cytoplasm. Phosphatidylserine decarboxylase (n-C18:0) (EC 4.1.1.65), no gene assigned.
- 1-hexadecanoyl-sn-glycerol 3-phosphate + Palmitoyl-CoA (n-C16:0CoA) -> Coenzyme A + 1,2-dihexadecanoyl-sn-glycerol 3-phosphate in the cytoplasm. palmitoyl-1-acylglycerol-3-phosphate O-acyltransferase (EC 2.3.1.51), encoded by g.3231.peg.476 or g.3231.peg.739 or g.3231.peg.697.
- CTP + proton + 1,2-dihexadecanoyl-sn-glycerol 3-phosphate -> CDP-1,2-dihexadecanoylglycerol + Diphosphate in the cytoplasm. CDP-diacylglycerol synthetase (n-C16:0) (EC 2.7.7.41), encoded by g.3231.peg.179.
- 1-isotetradecanoyl-sn-glycerol 3-phosphate (12-methyl-tridecanoyl, iso-C14) + fa1coa,Iso-C14:0 CoA Isotetradecanoyl-CoA -> Coenzyme A + proton + 1,2-diisotetradecanoyl-sn-glycerol 3-phosphate (12-methyl-tridecanoyl, iso-C14) in the cytoplasm. isotetradecanoyl-1-acylglycerol-3-phosphate O-acyltransferase (EC 2.3.1.51), encoded by g.3231.peg.476 or g.3231.peg.739 or g.3231.peg.697.
- CTP + proton + 1,2-diisotetradecanoyl-sn-glycerol 3-phosphate (12-methyl-tridecanoyl, iso-C14) -> CDP-1,2-diisotetradecanoylglycerol (12-methyl-tridecanoyl, iso-C14) + Diphosphate in the cytoplasm. isotetradecanoyl-phosphatidate cytidylyltransferase (EC 2.7.7.41), encoded by g.3231.peg.179.
- 1-isopentadecanoyl-sn-glycerol 3-phosphate (13-methyl-tetradecanoyl, iso-C15) + fa3coa,Iso-C15:0 CoA Isopentadecanoyl-CoA -> Coenzyme A + proton + 1,2-diisopentadecanoyl-sn-glycerol 3-phosphate (13-methyl-tetradecanoyl, iso-C15) in the cytoplasm. isopentadecanoyl-1-acylglycerol-3-phosphate O-acyltransferase (EC 2.3.1.51), encoded by g.3231.peg.476 or g.3231.peg.739 or g.3231.peg.697.
- CTP + proton + 1,2-diisopentadecanoyl-sn-glycerol 3-phosphate (13-methyl-tetradecanoyl, iso-C15) -> CDP-1,2-diisopentadecanoylglycerol (13-methyl-tetradecanoyl, iso-C15) + Diphosphate in the cytoplasm. isopentadecanoyl-phosphatidate cytidylyltransferase (EC 2.7.7.41), encoded by g.3231.peg.179.
- 1-isohexadecanoyl-sn-glycerol 3-phosphate (14-methyl-pentadecanoyl, iso-C16) + fa6coa,Iso-C16:0 CoA Isohexadecanoyl-CoA -> Coenzyme A + proton + 1,2-diisohexadecanoyl-sn-glycerol 3-phosphate (14-methyl-pentadecanoyl, iso-C16) in the cytoplasm. isohexadecanoyl-1-acylglycerol-3-phosphate O-acyltransferase (EC 2.3.1.51), encoded by g.3231.peg.476 or g.3231.peg.739 or g.3231.peg.697.
- CTP + proton + 1,2-diisohexadecanoyl-sn-glycerol 3-phosphate (14-methyl-pentadecanoyl, iso-C16) -> CDP-1,2-diisohexadecanoylglycerol (14-methyl-pentadecanoyl, iso-C16) + Diphosphate in the cytoplasm. isohexadecanoyl-phosphatidate cytidylyltransferase (EC 2.7.7.41), encoded by g.3231.peg.179.
- 1-anteisopentadecanoyl-sn-glycerol 3-phosphate (12-methyl-tetradecanoyl, anteiso-C15) + fa4coa,Anteiso-C15:0 CoA Anteisopentadecanoyl-CoA -> Coenzyme A + proton + 1,2-dianteisopentadecanoyl-sn-glycerol 3-phosphate (12-methyl-tetradecanoyl, anteiso-C15) in the cytoplasm. anteisopentadecanoyl-1-acylglycerol-3-phosphate O-acyltransferase (EC 2.3.1.51), encoded by g.3231.peg.476 or g.3231.peg.739 or g.3231.peg.697.
- CTP + proton + 1,2-dianteisopentadecanoyl-sn-glycerol 3-phosphate (12-methyl-tetradecanoyl, anteiso-C15) -> CDP-1,2-dianteisopentadecanoylglycerol (12-methyl-tetradecanoyl, anteiso-C15) + Diphosphate in the cytoplasm. anteisopentadecanoyl-phosphatidate cytidylyltransferase (EC 2.7.7.41), encoded by g.3231.peg.179.
- CTP + proton + 1,2-didodecanoyl-sn-glycerol 3-phosphate -> CDP-1,2-didodecanoylglycerol + Diphosphate in the cytoplasm. CDP-diacylglycerol synthetase (n-C12:0) (EC 2.7.7.41), encoded by g.3231.peg.179.
- 1-tetradecanoyl-sn-glycerol 3-phosphate + Myristoyl-ACP (n-C14:0ACP) -> acyl carrier protein + 1,2-ditetradecanoyl-sn-glycerol 3-phosphate in the cytoplasm. 1-tetradecanoyl-sn-glycerol 3-phosphate O-acyltransferase (n-C14:0) (EC 2.3.1.51), encoded by g.3231.peg.476 or g.3231.peg.739 or g.3231.peg.697.
- 1-tetradec-7-enoyl-sn-glycerol 3-phosphate + cis-tetradec-7-enoyl-[acyl-carrier protein] (n-C14:1) -> acyl carrier protein + 1,2-ditetradec-7-enoyl-sn-glycerol 3-phosphate in the cytoplasm. 1-tetradec-7-enoyl-sn-glycerol 3-phosphate O-acyltransferase (n-C14:1) (EC 2.3.1.51), encoded by g.3231.peg.476 or g.3231.peg.739 or g.3231.peg.697.
- CTP + proton + 1,2-ditetradec-7-enoyl-sn-glycerol 3-phosphate -> CDP-1,2-ditetradec-7-enoylglycerol + Diphosphate in the cytoplasm. CDP-diacylglycerol synthetase (n-C14:1) (EC 2.7.7.41), encoded by g.3231.peg.179.
- 1-hexadecanoyl-sn-glycerol 3-phosphate + Palmitoyl-ACP (n-C16:0ACP) -> acyl carrier protein + 1,2-dihexadecanoyl-sn-glycerol 3-phosphate in the cytoplasm. 1-hexadecanoyl-sn-glycerol 3-phosphate O-acyltransferase (n-C16:0) (EC 2.3.1.51), encoded by g.3231.peg.476 or g.3231.peg.739 or g.3231.peg.697.
- 1-hexadec-9-enoyl-sn-glycerol 3-phosphate + cis-hexadec-9-enoyl-[acyl-carrier protein] (n-C16:1) -> acyl carrier protein + 1,2-dihexadec-9-enoyl-sn-glycerol 3-phosphate in the cytoplasm. 1-hexadec-7-enoyl-sn-glycerol 3-phosphate O-acyltransferase (n-C16:1) (EC 2.3.1.51), encoded by g.3231.peg.476 or g.3231.peg.739 or g.3231.peg.697.
- CTP + proton + 1,2-dihexadec-9-enoyl-sn-glycerol 3-phosphate -> CDP-1,2-dihexadec-9-enoylglycerol + Diphosphate in the cytoplasm. CDP-diacylglycerol synthetase (n-C16:1) (EC 2.7.7.41), encoded by g.3231.peg.179.
- 1-octadec-11-enoyl-sn-glycerol 3-phosphate + cis-octadec-11-enoyl-[acyl-carrier protein] (n-C18:1) -> acyl carrier protein + 1,2-dioctadec-11-enoyl-sn-glycerol 3-phosphate in the cytoplasm. 1-octadec-7-enoyl-sn-glycerol 3-phosphate O-acyltransferase (n-C18:1) (EC 2.3.1.51), encoded by g.3231.peg.476 or g.3231.peg.739 or g.3231.peg.697.
- CTP + proton + 1,2-dioctadec-11-enoyl-sn-glycerol 3-phosphate -> CDP-1,2-dioctadec-11-enoylglycerol + Diphosphate in the cytoplasm. CDP-diacylglycerol synthetase (n-C18:1) (EC 2.7.7.41), encoded by g.3231.peg.179.
- S-Adenosyl-L-homocysteine + Water -> Adenine + S-Ribosyl-L-homocysteine in the cytoplasm. S-adenosylhomocysteine nucleosidase (EC 3.2.2.9), no gene assigned.
- ATP + glycerone -> ADP + Dihydroxyacetone phosphate + proton in the cytoplasm. dihydroxyacetone kinase (EC 2.7.1.29), encoded by g.3231.peg.1339.
- sn-Glycero-3-phosphocholine + Water -> Choline + Glycerol 3-phosphate + proton in the cytoplasm. Glycerophosphodiester Phosphodiesterase (Glycerophosphocholine) (EC 3.1.4.2, 3.1.4.46), encoded by g.3231.peg.1157 or g.3231.peg.871 or g.3231.peg.700.
- 1-acyl-sn-glycerol 3-phosphate(2-) + Water -> laurate + Glycerol 3-phosphate + proton in the cytoplasm. Lysophospholipase L1 (2-acylglycerophosphotidate, n-C12:0) (EC 3.1.1.5), encoded by g.3231.peg.1973 or g.3231.peg.1189.
- 1-tetradecanoyl-sn-glycerol 3-phosphate + Water -> Glycerol 3-phosphate + proton + tetradecanoate (n-C14:0) in the cytoplasm. Lysophospholipase L1 (2-acylglycerophosphotidate, n-C14:0) (EC 3.1.1.5), encoded by g.3231.peg.1973 or g.3231.peg.1189.
- 1-tetradec-7-enoyl-sn-glycerol 3-phosphate + Water -> Glycerol 3-phosphate + proton + tetradecenoate (n-C14:1) in the cytoplasm. Lysophospholipase L1 (2-acylglycerophosphotidate, n-C14:1) (EC 3.1.1.5), encoded by g.3231.peg.1973 or g.3231.peg.1189.
- 1-hexadecanoyl-sn-glycerol 3-phosphate + Water -> Glycerol 3-phosphate + proton + Hexadecanoate (n-C16:0) in the cytoplasm. Lysophospholipase L1 (2-acylglycerophosphotidate, n-C16:0) (EC 3.1.1.5), encoded by g.3231.peg.1973 or g.3231.peg.1189.
- 1-hexadec-9-enoyl-sn-glycerol 3-phosphate + Water -> Glycerol 3-phosphate + proton + Hexadecenoate (n-C16:1) in the cytoplasm. Lysophospholipase L1 (2-acylglycerophosphotidate, n-C16:1) (EC 3.1.1.5), encoded by g.3231.peg.1973 or g.3231.peg.1189.
- 1-octadec-11-enoyl-sn-glycerol 3-phosphate + Water -> Glycerol 3-phosphate + proton + octadecenoate (n-C18:1) in the cytoplasm. Lysophospholipase L1 (2-acylglycerophosphotidate, n-C18:1) (EC 3.1.1.5), encoded by g.3231.peg.1973 or g.3231.peg.1189.
- 1-Acyl-sn-glycero-3-phosphoethanolamine (n-C12:0) + Water -> laurate + sn-Glycero-3-phosphoethanolamine + proton in the cytoplasm. Lysophospholipase L1 (2-acylglycerophosphoethanolamine, n-C12:0) (EC 3.1.1.5), encoded by g.3231.peg.1973 or g.3231.peg.1189.
- sn-Glycero-3-phosphoethanolamine + Water -> Ethanolamine + Glycerol 3-phosphate + proton in the cytoplasm. Glycerophosphodiester phosphodiesterase (Glycerophosphoethanolamine) (EC 3.1.4.46), encoded by g.3231.peg.1157 or g.3231.peg.871 or g.3231.peg.700.
- 1-Acyl-sn-glycero-3-phosphoethanolamine (n-C14:0) + Water -> sn-Glycero-3-phosphoethanolamine + proton + tetradecanoate (n-C14:0) in the cytoplasm. Lysophospholipase L1 (2-acylglycerophosphoethanolamine, n-C14:0) (EC 3.1.1.5), encoded by g.3231.peg.1973 or g.3231.peg.1189.
- 1-Acyl-sn-glycero-3-phosphoethanolamine (n-C14:1) + Water -> sn-Glycero-3-phosphoethanolamine + proton + tetradecenoate (n-C14:1) in the cytoplasm. Lysophospholipase L1 (2-acylglycerophosphoethanolamine, n-C14:1) (EC 3.1.1.5), encoded by g.3231.peg.1973 or g.3231.peg.1189.
- 1-Acyl-sn-glycero-3-phosphoethanolamine (n-C16:0) + Water -> sn-Glycero-3-phosphoethanolamine + proton + Hexadecanoate (n-C16:0) in the cytoplasm. Lysophospholipase L1 (2-acylglycerophosphoethanolamine, n-C16:0) (EC 3.1.1.5), encoded by g.3231.peg.1973 or g.3231.peg.1189.
- 1-Acyl-sn-glycero-3-phosphoethanolamine (n-C16:1) + Water -> sn-Glycero-3-phosphoethanolamine + proton + Hexadecenoate (n-C16:1) in the cytoplasm. Lysophospholipase L1 (2-acylglycerophosphoethanolamine, n-C16:1) (EC 3.1.1.5), encoded by g.3231.peg.1973 or g.3231.peg.1189.
- 1-Acyl-sn-glycero-3-phosphoethanolamine (n-C18:0) + Water -> sn-Glycero-3-phosphoethanolamine + proton + octadecanoate (n-C18:0) in the cytoplasm. Lysophospholipase L1 (2-acylglycerophosphoethanolamine, n-C18:0) (EC 3.1.1.5), encoded by g.3231.peg.1973 or g.3231.peg.1189.
- 1-Acyl-sn-glycero-3-phosphoethanolamine (n-C18:1) + Water -> sn-Glycero-3-phosphoethanolamine + proton + octadecenoate (n-C18:1) in the cytoplasm. Lysophospholipase L1 (2-acylglycerophosphoethanolamine, n-C18:1) (EC 3.1.1.5), encoded by g.3231.peg.1973 or g.3231.peg.1189.
- 1-Acyl-sn-glycero-3-phosphoglycerol (n-C12:0) + Water -> laurate + Glycerophosphoglycerol + proton in the cytoplasm. Lysophospholipase L1 (2-acylglycerophosphoglycerol, n-C12:0) (EC 3.1.1.5), encoded by g.3231.peg.1973 or g.3231.peg.1189.
- Glycerophosphoglycerol + Water -> Glycerol 3-phosphate + Glycerol + proton in the cytoplasm. Glycerophosphodiester phosphodiesterase (Glycerophosphoglycerol) (EC 3.1.4.46), encoded by g.3231.peg.1157 or g.3231.peg.871 or g.3231.peg.700.
- 1-Acyl-sn-glycero-3-phosphoglycerol (n-C14:0) + Water -> Glycerophosphoglycerol + proton + tetradecanoate (n-C14:0) in the cytoplasm. Lysophospholipase L1 (2-acylglycerophosphoglycerol, n-C14:0) (EC 3.1.1.5), encoded by g.3231.peg.1973 or g.3231.peg.1189.
- 1-Acyl-sn-glycero-3-phosphoglycerol (n-C14:1) + Water -> Glycerophosphoglycerol + proton + tetradecenoate (n-C14:1) in the cytoplasm. Lysophospholipase L1 (2-acylglycerophosphoglycerol, n-C14:1) (EC 3.1.1.5), encoded by g.3231.peg.1973 or g.3231.peg.1189.
- 1-Acyl-sn-glycero-3-phosphoglycerol (n-C16:0) + Water -> Glycerophosphoglycerol + proton + Hexadecanoate (n-C16:0) in the cytoplasm. Lysophospholipase L1 (2-acylglycerophosphoglycerol, n-C16:0) (EC 3.1.1.5), encoded by g.3231.peg.1973 or g.3231.peg.1189.
- 1-Acyl-sn-glycero-3-phosphoglycerol (n-C16:1) + Water -> Glycerophosphoglycerol + proton + Hexadecenoate (n-C16:1) in the cytoplasm. Lysophospholipase L1 (2-acylglycerophosphoglycerol, n-C16:1) (EC 3.1.1.5), encoded by g.3231.peg.1973 or g.3231.peg.1189.
- 1-Acyl-sn-glycero-3-phosphoglycerol (n-C18:0) + Water -> Glycerophosphoglycerol + proton + octadecanoate (n-C18:0) in the cytoplasm. Lysophospholipase L1 (2-acylglycerophosphoglycerol, n-C18:0) (EC 3.1.1.5), encoded by g.3231.peg.1973 or g.3231.peg.1189.
- 1-Acyl-sn-glycero-3-phosphoglycerol (n-C18:1) + Water -> Glycerophosphoglycerol + proton + octadecenoate (n-C18:1) in the cytoplasm. Lysophospholipase L1 (2-acylglycerophosphoglycerol, n-C18:1) (EC 3.1.1.5), encoded by g.3231.peg.1973 or g.3231.peg.1189.
- 2-dodecanoyl-sn-glycerol 3-phosphate + Water -> laurate + Glycerol 3-phosphate + 2 proton in the cytoplasm. Lysophospholipase L2 (2-acylglycerophosphotidate, n-C12:0) (EC 3.1.1.5), encoded by g.3231.peg.1973 or g.3231.peg.1189.
- 2-tetradecanoyl-sn-glycerol 3-phosphate + Water -> Glycerol 3-phosphate + 2 proton + tetradecanoate (n-C14:0) in the cytoplasm. Lysophospholipase L2 (2-acylglycerophosphotidate, n-C14:0) (EC 3.1.1.5), encoded by g.3231.peg.1973 or g.3231.peg.1189.
- 2-tetradec-7-enoyl-sn-glycerol 3-phosphate + Water -> Glycerol 3-phosphate + 2 proton + tetradecenoate (n-C14:1) in the cytoplasm. Lysophospholipase L2 (2-acylglycerophosphotidate, n-C14:1) (EC 3.1.1.5), encoded by g.3231.peg.1973 or g.3231.peg.1189.
- 2-hexadecanoyl-sn-glycerol 3-phosphate + Water -> Glycerol 3-phosphate + 2 proton + Hexadecanoate (n-C16:0) in the cytoplasm. Lysophospholipase L2 (2-acylglycerophosphotidate, n-C16:0) (EC 3.1.1.5), encoded by g.3231.peg.1973 or g.3231.peg.1189.
- 2-hexadec-9-enoyl-sn-glycerol 3-phosphate + Water -> Glycerol 3-phosphate + 2 proton + Hexadecenoate (n-C16:1) in the cytoplasm. Lysophospholipase L2 (2-acylglycerophosphotidate, n-C16:1) (EC 3.1.1.5), encoded by g.3231.peg.1973 or g.3231.peg.1189.
- 2-octadecanoyl-sn-glycerol 3-phosphate + Water -> Glycerol 3-phosphate + 2 proton + octadecanoate (n-C18:0) in the cytoplasm. Lysophospholipase L2 (2-acylglycerophosphotidate, n-C18:0) (EC 3.1.1.5), encoded by g.3231.peg.1973 or g.3231.peg.1189.
- 2-octadec-11-enoyl-sn-glycerol 3-phosphate + Water -> Glycerol 3-phosphate + 2 proton + octadecenoate (n-C18:1) in the cytoplasm. Lysophospholipase L2 (2-acylglycerophosphotidate, n-C18:1) (EC 3.1.1.5), encoded by g.3231.peg.1973 or g.3231.peg.1189.
- 2-Acyl-sn-glycero-3-phosphoethanolamine (n-C12:0) + Water -> laurate + sn-Glycero-3-phosphoethanolamine + proton in the cytoplasm. Lysophospholipase L2 (2-acylglycerophosphoethanolamine, n-C12:0) (EC 3.1.1.5), encoded by g.3231.peg.1973 or g.3231.peg.1189.
- 2-Acyl-sn-glycero-3-phosphoethanolamine (n-C14:0) + Water -> sn-Glycero-3-phosphoethanolamine + proton + tetradecanoate (n-C14:0) in the cytoplasm. Lysophospholipase L2 (2-acylglycerophosphoethanolamine, n-C14:0) (EC 3.1.1.5), encoded by g.3231.peg.1973 or g.3231.peg.1189.
- 2-Acyl-sn-glycero-3-phosphoethanolamine (n-C14:1) + Water -> sn-Glycero-3-phosphoethanolamine + proton + tetradecenoate (n-C14:1) in the cytoplasm. Lysophospholipase L2 (2-acylglycerophosphoethanolamine, n-C14:1) (EC 3.1.1.5), encoded by g.3231.peg.1973 or g.3231.peg.1189.
- 2-Acyl-sn-glycero-3-phosphoethanolamine (n-C16:0) + Water -> sn-Glycero-3-phosphoethanolamine + proton + Hexadecanoate (n-C16:0) in the cytoplasm. Lysophospholipase L2 (2-acylglycerophosphoethanolamine, n-C16:0) (EC 3.1.1.5), encoded by g.3231.peg.1973 or g.3231.peg.1189.
- 2-Acyl-sn-glycero-3-phosphoethanolamine (n-C16:1) + Water -> sn-Glycero-3-phosphoethanolamine + proton + Hexadecenoate (n-C16:1) in the cytoplasm. Lysophospholipase L2 (2-acylglycerophosphoethanolamine, n-C16:1) (EC 3.1.1.5), encoded by g.3231.peg.1973 or g.3231.peg.1189.
- 2-Acyl-sn-glycero-3-phosphoethanolamine (n-C18:0) + Water -> sn-Glycero-3-phosphoethanolamine + proton + octadecanoate (n-C18:0) in the cytoplasm. Lysophospholipase L2 (2-acylglycerophosphoethanolamine, n-C18:0) (EC 3.1.1.5), encoded by g.3231.peg.1973 or g.3231.peg.1189.
- 2-Acyl-sn-glycero-3-phosphoethanolamine (n-C18:1) + Water -> sn-Glycero-3-phosphoethanolamine + proton + octadecenoate (n-C18:1) in the cytoplasm. Lysophospholipase L2 (2-acylglycerophosphoethanolamine, n-C18:1) (EC 3.1.1.5), encoded by g.3231.peg.1973 or g.3231.peg.1189.
- 2-Acyl-sn-glycero-3-phosphoglycerol (n-C12:0) + Water -> laurate + Glycerophosphoglycerol + proton in the cytoplasm. Lysophospholipase L2 (2-acylglycerophosphoglycerol, n-C12:0) (EC 3.1.1.5), encoded by g.3231.peg.1973 or g.3231.peg.1189.
- 2-Acyl-sn-glycero-3-phosphoglycerol (n-C14:0) + Water -> Glycerophosphoglycerol + proton + tetradecanoate (n-C14:0) in the cytoplasm. Lysophospholipase L2 (2-acylglycerophosphoglycerol, n-C14:0) (EC 3.1.1.5), encoded by g.3231.peg.1973 or g.3231.peg.1189.
- 2-Acyl-sn-glycero-3-phosphoglycerol (n-C14:1) + Water -> Glycerophosphoglycerol + proton + tetradecenoate (n-C14:1) in the cytoplasm. Lysophospholipase L2 (2-acylglycerophosphoglycerol, n-C14:1) (EC 3.1.1.5), encoded by g.3231.peg.1973 or g.3231.peg.1189.
- 2-Acyl-sn-glycero-3-phosphoglycerol (n-C16:0) + Water -> Glycerophosphoglycerol + proton + Hexadecanoate (n-C16:0) in the cytoplasm. Lysophospholipase L2 (2-acylglycerophosphoglycerol, n-C16:0) (EC 3.1.1.5), encoded by g.3231.peg.1973 or g.3231.peg.1189.
- 2-Acyl-sn-glycero-3-phosphoglycerol (n-C16:1) + Water -> Glycerophosphoglycerol + proton + Hexadecenoate (n-C16:1) in the cytoplasm. Lysophospholipase L2 (2-acylglycerophosphoglycerol, n-C16:1) (EC 3.1.1.5), encoded by g.3231.peg.1973 or g.3231.peg.1189.
- 2-Acyl-sn-glycero-3-phosphoglycerol (n-C18:0) + Water -> Glycerophosphoglycerol + proton + octadecanoate (n-C18:0) in the cytoplasm. Lysophospholipase L2 (2-acylglycerophosphoglycerol, n-C18:0) (EC 3.1.1.5), encoded by g.3231.peg.1973 or g.3231.peg.1189.
- 2-Acyl-sn-glycero-3-phosphoglycerol (n-C18:1) + Water -> Glycerophosphoglycerol + proton + octadecenoate (n-C18:1) in the cytoplasm. Lysophospholipase L2 (2-acylglycerophosphoglycerol, n-C18:1) (EC 3.1.1.5), encoded by g.3231.peg.1973 or g.3231.peg.1189.

Genes: g.3231.peg.2319, g.3231.peg.476, g.3231.peg.739, g.3231.peg.697, g.3231.peg.1235, g.3231.peg.179, g.3231.peg.1339, g.3231.peg.2088, g.3231.peg.946, g.3231.peg.546, g.3231.peg.619, g.3231.peg.1157, g.3231.peg.871, g.3231.peg.700, g.3231.peg.1973, g.3231.peg.1189, g.3231.peg.848, g.3231.peg.725, g.3231.peg.534